SGB_006 (petemeng/metagenomics-best-practices): purine nucleobases degradation I (anaerobic)
Organism: an organism or community that the file does not name
5 reactions and 7 genes.

1. ATP:acetate phosphotransferase (rxn00225_c0), EC 2.7.2.1
   ATP + Acetate <-> ADP + Acetylphosphate  (cytosol)
   Genes: SGB_006__k141_15691_3 or SGB_006__k141_47639_2

2. ATP:propanoate phosphotransferase (rxn00985_c0), EC 2.7.2.15, 2.7.2.1
   ATP + Propionate <-> ADP + Propionyl phosphate  (cytosol)
   Genes: SGB_006__k141_15691_3 or SGB_006__k141_47639_2

3. 5,10-Methenyltetrahydrofolate 5-hydrolase(decyclizing) (rxn01211_c0), EC 3.5.4.9
   H2O + 5-10-Methenyltetrahydrofolate <-> H+ + 10-Formyltetrahydrofolate  (cytosol)
   Genes: SGB_006__k141_954_12

4. 10-Formyltetrahydrofolate amidohydrolase (rxn00691_c0), EC 3.5.1.10
   H2O + 10-Formyltetrahydrofolate -> H+ + Formate + Tetrahydrofolate  (cytosol)
   Genes: SGB_006__k141_38720_9

5. Formate:NAD+ oxidoreductase (rxn00371_c0), EC 1.17.1.9
   NAD + Formate -> CO2 + NADH  (cytosol)
   Genes: SGB_006__k141_10889_4 or SGB_006__k141_12104_3 or SGB_006__k141_32671_4